A KEGG organism pathway
Organism: Notothenia coriiceps (black rockcod) (Eukaryotes > Animals > Fishes > other Teleostei)
Projected from a reference pathway through KEGG orthologs, so not all of it need apply to this organism.

## Reaction sequence 1
Step 1: Glycine => 5-Aminolevulinate. Succinyl-CoA + Glycine <=> 5-Aminolevulinate + CoA + CO2 (R00830, EC 2.3.1.37). Catalysed by 5-aminolevulinate synthase: alas1 (104948607), alas2 (104956593), 104958737.
Step 2: 5-Aminolevulinate => Porphobilinogen. 2 5-Aminolevulinate <=> Porphobilinogen + 2 H2O (R00036, EC 4.2.1.24). Catalysed by porphobilinogen synthase: alad (104944145).
Step 3: Porphobilinogen => Hydroxymethylbilane. 4 Porphobilinogen + H2O <=> Hydroxymethylbilane + 4 Ammonia (R00084, EC 2.5.1.61). Catalysed by hydroxymethylbilane synthase: hmbsb (104953460).
Step 4: Hydroxymethylbilane => Uroporphyrinogen III. Hydroxymethylbilane <=> Uroporphyrinogen III + H2O (R03165, EC 4.2.1.75). Catalysed by uroporphyrinogen-III synthase: uros (104959038).
Step 5: Uroporphyrinogen III => Coproporphyrinogen III. Uroporphyrinogen III <=> Coproporphyrinogen III + 4 CO2 (R03197, EC 4.1.1.37). Catalysed by uroporphyrinogen decarboxylase: urod (104965291).
Step 6: Coproporphyrinogen III => Protoporphyrinogen IX. Coproporphyrinogen III + Oxygen <=> Protoporphyrinogen IX + 2 CO2 + 2 H2O (R03220, EC 1.3.3.3). Catalysed by coproporphyrinogen III oxidase: cpox (104965938).
Step 7: Protoporphyrinogen IX => Protoporphyrin. Protoporphyrinogen IX + 3 Oxygen <=> Protoporphyrin + 3 Hydrogen peroxide (R03222, EC 1.3.3.4). Catalysed by protoporphyrinogen/coproporphyrinogen III oxidase: ppox (104941094).
Step 8: Protoporphyrin => Heme. Protoporphyrin + Fe2+ <=> Heme + 2 H+ (R00310, EC 4.98.1.1). Catalysed by protoporphyrin/coproporphyrin ferrochelatase: fech (104944496).

## Reaction sequence 2 (genes listed for only part of it)
Step 1: 4-Hydroxybenzoate + all-trans-Polyprenyl diphosphate => 4-Hydroxy-3-polyprenylbenzoate. all-trans-Polyprenyl diphosphate + 4-Hydroxybenzoate <=> 4-Hydroxy-3-polyprenylbenzoate + Diphosphate (R05000, EC 2.5.1.39). Catalysed by 4-hydroxybenzoate polyprenyltransferase: coq2 (104963522).
Step 2: 4-Hydroxy-3-polyprenylbenzoate => 3,4-Dihydroxy-5-polyprenylbenzoate. 4-Hydroxy-3-polyprenylbenzoate + 2 Reduced [2Fe-2S] ferredoxin + Oxygen + 2 H+ <=> 3,4-Dihydroxy-5-polyprenylbenzoate + 2 Oxidized [2Fe-2S] ferredoxin + H2O (R08770, EC 1.14.15.45). Catalysed by 4-hydroxy-3-polyprenylbenzoate 5-hydroxylase / 2-methoxy-6-polyprenylphenol 4-hydroxylase: coq6 (104960922).
Step 3: 3,4-Dihydroxy-5-polyprenylbenzoate => 3-Methoxy-4-hydroxy-5-polyprenylbenzoate. 3,4-Dihydroxy-5-polyprenylbenzoate + S-Adenosyl-L-methionine <=> 3-Methoxy-4-hydroxy-5-polyprenylbenzoate + S-Adenosyl-L-homocysteine (R08771, EC 2.1.1.114). Catalysed by polyprenyldihydroxybenzoate methyltransferase / 3-demethylubiquinol 3-O-methyltransferase: coq3 (104953824).
Step 4: 3-Methoxy-4-hydroxy-5-polyprenylbenzoate => 2-Polyprenyl-6-methoxyphenol. 3-Methoxy-4-hydroxy-5-polyprenylbenzoate <=> 2-Polyprenyl-6-methoxyphenol + CO2 (R08772, EC 4.1.1.130). Catalysed by 4-hydroxy-3-methoxy-5-polyprenylbenzoate decarboxylase: coq4 (104953537).
Step 5: 2-Polyprenyl-6-methoxyphenol => 2-Methoxy-6-all-trans-polyprenyl-1,4-benzoquinol. 2-Polyprenyl-6-methoxyphenol + 2 Reduced [2Fe-2S] ferredoxin + Oxygen + 2 H+ <=> 2-Methoxy-6-all-trans-polyprenyl-1,4-benzoquinol + 2 Oxidized [2Fe-2S] ferredoxin + H2O (R13426, EC 1.14.15.46). Catalysed by 4-hydroxy-3-polyprenylbenzoate 5-hydroxylase / 2-methoxy-6-polyprenylphenol 4-hydroxylase: coq6.
Step 6: 2-Methoxy-6-all-trans-polyprenyl-1,4-benzoquinol => 5-Methoxy-2-methyl-3-(all-trans-polyprenyl)benzene-1,4-diol. S-Adenosyl-L-methionine + 2-Methoxy-6-all-trans-polyprenyl-1,4-benzoquinol <=> S-Adenosyl-L-homocysteine + 5-Methoxy-2-methyl-3-(all-trans-polyprenyl)benzene-1,4-diol (R09737, EC 2.1.1.201). Catalysed by 2-methoxy-6-polyprenyl-1,4-benzoquinol methylase: coq5 (104959466).
Step 7: 5-Methoxy-2-methyl-3-(all-trans-polyprenyl)benzene-1,4-diol => 2-Polyprenyl-3-methyl-6-methoxy-1,4-benzoquinone. Reaction R13456. No gene is listed for this step.
Step 8: 2-Polyprenyl-3-methyl-6-methoxy-1,4-benzoquinone => 2-Polyprenyl-3-methyl-5-hydroxy-6-methoxy-1,4-benzoquinone. 2-Polyprenyl-3-methyl-6-methoxy-1,4-benzoquinone + NADH + Oxygen <=> 2-Polyprenyl-3-methyl-5-hydroxy-6-methoxy-1,4-benzoquinone + NAD+ + H2O (R13408, EC 1.14.13.253). Catalysed by 3-demethoxyubiquinone 3-hydroxylase (NADH): coq7 (104941205).
Step 9: 2-Polyprenyl-3-methyl-5-hydroxy-6-methoxy-1,4-benzoquinone => Ubiquinone. 2-Polyprenyl-3-methyl-5-hydroxy-6-methoxy-1,4-benzoquinone + S-Adenosyl-L-methionine <=> Ubiquinone + S-Adenosyl-L-homocysteine (R08781, EC 2.1.1.64). Catalysed by polyprenyldihydroxybenzoate methyltransferase / 3-demethylubiquinol 3-O-methyltransferase: coq3.

## Reaction sequence 3
Step 1: IMP => N6-(1,2-Dicarboxyethyl)-AMP. GTP + IMP + L-Aspartate <=> GDP + Orthophosphate + N6-(1,2-Dicarboxyethyl)-AMP (R01135, EC 6.3.4.4). Catalysed by adenylosuccinate synthase: 104941035, adss1 (104949709), 104959348.
Step 2: N6-(1,2-Dicarboxyethyl)-AMP => AMP. N6-(1,2-Dicarboxyethyl)-AMP <=> Fumarate + AMP (R01083, EC 4.3.2.2). Catalysed by adenylosuccinate lyase: adsl (104967844).
Step 3: AMP => ADP. ATP + AMP <=> 2 ADP (R00127, EC 2.7.4.3). Catalysed by adenylate kinase: ak4 (104944333), ak1 (104961828), 104966482; adenylate kinase: ak6 (104943912); adenylate/nucleoside-diphosphate kinase: ak9 (104946990). Alternatively: Nucleoside triphosphate + AMP <=> NDP + ADP (R00333, EC 2.7.4.10). Catalysed by nucleoside-triphosphate--adenylate kinase: ak3 (104967885).
Step 4: ADP => ATP. ATP + NDP <=> ADP + Nucleoside triphosphate (R00331, EC 2.7.4.6). Catalysed by nucleoside-diphosphate kinase: nme4 (104945280), 104959683, 104963299, nme6 (104964444); adenylate/nucleoside-diphosphate kinase: ak9.

## Reaction sequence 4
Step 1: UMP <=> UDP. ATP + UMP <=> ADP + UDP (R00158, EC 2.7.4.14). Catalysed by UMP-CMP kinase: cmpk1 (104954191); UMP-CMP kinase 2, mitochondrial: cmpk2 (104945534).
Step 2: UDP <=> UTP. ATP + UDP <=> ADP + UTP (R00156, EC 2.7.4.6). Catalysed by nucleoside-diphosphate kinase: nme4, 104959683, 104963299, nme6; adenylate/nucleoside-diphosphate kinase: ak9.
Step 3: UTP => CTP. ATP + UTP + Ammonia <=> ADP + Orthophosphate + CTP (R00571, EC 6.3.4.2). Catalysed by CTP synthase: ctps1 (104959496). Alternatively: ATP + UTP + L-Glutamine + H2O <=> ADP + Orthophosphate + CTP + L-Glutamate (R00573, EC 6.3.4.2). Catalysed by CTP synthase: ctps1.
Step 4: CTP <=> CDP. ATP + CDP <=> ADP + CTP (R00570, EC 2.7.4.6). Catalysed by nucleoside-diphosphate kinase: nme4, 104959683, 104963299, nme6; adenylate/nucleoside-diphosphate kinase: ak9.

## Reaction sequence 5
Step 1: Tetrahydrofolate => 5,10-Methylenetetrahydrofolate. 5,10-Methylenetetrahydrofolate + Glycine + H2O <=> Tetrahydrofolate + L-Serine (R00945, EC 2.1.2.1). Catalysed by glycine hydroxymethyltransferase: shmt2 (104950335), shmt1 (104959924), 104966948.
Step 2: 5,10-Methylenetetrahydrofolate <=> 5,10-Methenyltetrahydrofolate. 5,10-Methylenetetrahydrofolate + NADP+ <=> 5,10-Methenyltetrahydrofolate + NADPH (R01220, EC 1.5.1.5). Catalysed by methylenetetrahydrofolate dehydrogenase (NADP+) / methenyltetrahydrofolate cyclohydrolase / formyltetrahydrofolate synthetase: mthfd1b (104947195). Alternatively: 5,10-Methylenetetrahydrofolate + NAD+ <=> 5,10-Methenyltetrahydrofolate + NADH (R01218, EC 1.5.1.15). Catalysed by methylenetetrahydrofolate dehydrogenase(NAD+) / 5,10-methenyltetrahydrofolate cyclohydrolase: mthfd2l (104962129), mthfd2 (104962309).
Step 3: 5,10-Methenyltetrahydrofolate <=> 10-Formyltetrahydrofolate. 5,10-Methenyltetrahydrofolate + H2O <=> 10-Formyltetrahydrofolate + H+ (R01655, EC 3.5.4.9). Catalysed by methylenetetrahydrofolate dehydrogenase (NADP+) / methenyltetrahydrofolate cyclohydrolase / formyltetrahydrofolate synthetase: mthfd1b; methylenetetrahydrofolate dehydrogenase(NAD+) / 5,10-methenyltetrahydrofolate cyclohydrolase: mthfd2l, mthfd2.
Step 4: 10-Formyltetrahydrofolate => Tetrahydrofolate. Tetrahydrofolate + Formate + ATP <=> ADP + Orthophosphate + 10-Formyltetrahydrofolate (R00943, EC 6.3.4.3). Catalysed by methylenetetrahydrofolate dehydrogenase (NADP+) / methenyltetrahydrofolate cyclohydrolase / formyltetrahydrofolate synthetase: mthfd1b; monofunctional C1-tetrahydrofolate synthase, mitochondrial: mthfd1l (104962356).

## Reaction sequence 6 (genes listed for only part of it)
Step 1: Pantothenate => D-4'-Phosphopantothenate. Reaction R03018. No gene is listed for this step.
Step 2: D-4'-Phosphopantothenate => (R)-4'-Phosphopantothenoyl-L-cysteine. ATP + D-4'-Phosphopantothenate + L-Cysteine <=> AMP + Diphosphate + (R)-4'-Phosphopantothenoyl-L-cysteine (R04230, EC 6.3.2.51). Catalysed by phosphopantothenate---cysteine ligase (ATP): ppcs (104951534).
Step 3: (R)-4'-Phosphopantothenoyl-L-cysteine => Pantetheine 4'-phosphate. (R)-4'-Phosphopantothenoyl-L-cysteine <=> Pantetheine 4'-phosphate + CO2 (R03269, EC 4.1.1.36). Catalysed by phosphopantothenoylcysteine decarboxylase: ppcdc (104966913).
Step 4: Pantetheine 4'-phosphate => Dephospho-CoA. ATP + Pantetheine 4'-phosphate <=> Diphosphate + Dephospho-CoA (R03035, EC 2.7.7.3). Catalysed by phosphopantetheine adenylyltransferase / dephospho-CoA kinase: coasy (104943459).
Step 5: Dephospho-CoA => CoA. ATP + Dephospho-CoA <=> ADP + CoA (R00130, EC 2.7.1.24). Catalysed by dephospho-CoA kinase: dcakd (104943455); phosphopantetheine adenylyltransferase / dephospho-CoA kinase: coasy.

## Reaction sequence 7
Step 1: L-Glutamate => gamma-L-Glutamyl-L-cysteine. ATP + L-Glutamate + L-Cysteine <=> ADP + Orthophosphate + gamma-L-Glutamyl-L-cysteine (R00894, EC 6.3.2.2). Catalysed by glutamate---cysteine ligase catalytic subunit: gclc (104948421); glutamate---cysteine ligase regulatory subunit: gclm (104946787).
Step 2: gamma-L-Glutamyl-L-cysteine => Glutathione. ATP + gamma-L-Glutamyl-L-cysteine + Glycine <=> ADP + Orthophosphate + Glutathione (R00497, EC 6.3.2.3). Catalysed by glutathione synthase: gss (104946286).

## Reaction sequence 8 (genes listed for only part of it)
Step 1: L-Tryptophan => L-Formylkynurenine. L-Tryptophan + Oxygen <=> L-Formylkynurenine (R00678, EC 1.13.11.11, 1.13.11.52). Catalysed by tryptophan 2,3-dioxygenase: tdo2a (104953720); indoleamine 2,3-dioxygenase: 104966201.
Step 2: L-Formylkynurenine => L-Kynurenine. L-Formylkynurenine + H2O <=> Formate + L-Kynurenine (R01959, EC 3.5.1.9). Catalysed by arylformamidase: afmid (104950181).
Step 3: L-Kynurenine => 3-Hydroxy-L-kynurenine. L-Kynurenine + Oxygen + NADPH + H+ <=> 3-Hydroxy-L-kynurenine + NADP+ + H2O (R01960, EC 1.14.13.9). Catalysed by kynurenine 3-monooxygenase: kmo (104948599).
Step 4: 3-Hydroxy-L-kynurenine => 3-Hydroxyanthranilate. 3-Hydroxy-L-kynurenine + H2O <=> 3-Hydroxyanthranilate + L-Alanine (R02668, EC 3.7.1.3). Catalysed by kynureninase: kynu (104952150).
Step 5: 3-Hydroxyanthranilate => 2-Amino-3-carboxymuconate semialdehyde. 3-Hydroxyanthranilate + Oxygen <=> 2-Amino-3-carboxymuconate semialdehyde (R02665, EC 1.13.11.6). Catalysed by 3-hydroxyanthranilate 3,4-dioxygenase: haao (104948631).
Step 6: 2-Amino-3-carboxymuconate semialdehyde => Quinolinate. Quinolinate + H2O <=> 2-Amino-3-carboxymuconate semialdehyde (R04293). Non-enzymatic.
Step 7: Quinolinate => Nicotinate D-ribonucleotide. Nicotinate D-ribonucleotide + Diphosphate + CO2 <=> Quinolinate + 5-Phospho-alpha-D-ribose 1-diphosphate (R03348, EC 2.4.2.19). Catalysed by nicotinate-nucleotide pyrophosphorylase (carboxylating): qprt (104956291).
Step 8: Nicotinate D-ribonucleotide => Deamino-NAD+. ATP + Nicotinate D-ribonucleotide <=> Diphosphate + Deamino-NAD+ (R03005, EC 2.7.7.1, 2.7.7.18). Catalysed by nicotinamide mononucleotide adenylyltransferase: 104944512, nmnat1 (104954113).
Step 9: Deamino-NAD+ => NAD+. Reaction R00189 or R00257. No gene is listed for this step.

## Reaction sequence 9 (genes listed for only part of it)
Step 1: D-Glucose 1-phosphate => UDP-glucose. UTP + D-Glucose 1-phosphate <=> Diphosphate + UDP-glucose (R00289, EC 2.7.7.9). Catalysed by UTP--glucose-1-phosphate uridylyltransferase: ugp2b (104942006).
Step 2: UDP-glucose => UDP-glucuronate. UDP-glucose + H2O + 2 NAD+ <=> UDP-glucuronate + 2 NADH + 2 H+ (R00286, EC 1.1.1.22). Catalysed by UDPglucose 6-dehydrogenase: ugdh (104951370).
Step 3: UDP-glucuronate => beta-D-Glucuronoside. UDP-glucuronate + ROH <=> UDP + beta-D-Glucuronoside (R01383, EC 2.4.1.17). Catalysed by glucuronosyltransferase: 104941011, 104950571, 104953400, 104956257, 104958159, 104960206.
Step 4: beta-D-Glucuronoside => D-Glucuronate. H2O + beta-D-Glucuronoside <=> D-Glucuronate + Alcohol (R01478, EC 3.2.1.31). Catalysed by beta-glucuronidase: gusb (104964597).
Step 5: D-Glucuronate => L-Gulonate. L-Gulonate + NADP+ <=> D-Glucuronate + NADPH + H+ (R01481, EC 1.1.1.2). Catalysed by alcohol dehydrogenase (NADP+): akr1a1a (104947807), akr1a1b (104956412).
Step 6: L-Gulonate => L-Gulono-1,4-lactone. L-Gulono-1,4-lactone + H2O <=> L-Gulonate (R02933, EC 3.1.1.17). Catalysed by gluconolactonase: rgn (104961844).
Step 7: L-Gulono-1,4-lactone => Ascorbate. Reaction R03184 then R00647 or R10053. No gene is listed for this step.

## Reaction sequence 10 (genes listed for only part of it)
Step 1: L-Glutamyl-tRNA(Glu) => (S)-4-Amino-5-oxopentanoate. Reaction R04109. No gene is listed for this step.
Step 2: (S)-4-Amino-5-oxopentanoate => 5-Aminolevulinate. Reaction R02272. No gene is listed for this step.
Step 3: 5-Aminolevulinate => Porphobilinogen. Reaction R00036 (alad), as in step 2 of reaction sequence 1.
Step 4: Porphobilinogen => Hydroxymethylbilane. Reaction R00084 (hmbsb), as in step 3 of reaction sequence 1.
Step 5: Hydroxymethylbilane => Uroporphyrinogen III. Reaction R03165 (uros), as in step 4 of reaction sequence 1.
Step 6: Uroporphyrinogen III => Coproporphyrinogen III. Reaction R03197 (urod), as in step 5 of reaction sequence 1.
Step 7: Coproporphyrinogen III => Coproporphyrin III. Coproporphyrinogen III + 3 Oxygen <=> Coproporphyrin III + 3 Hydrogen peroxide (R04178, EC 1.3.3.15). Catalysed by protoporphyrinogen/coproporphyrinogen III oxidase: ppox.
Step 8: Coproporphyrin III => Fe-coproporphyrin III. Fe-coproporphyrin III + 2 H+ <=> Coproporphyrin III + Fe2+ (R11329, EC 4.99.1.9). Catalysed by protoporphyrin/coproporphyrin ferrochelatase: fech.
Step 9: Fe-coproporphyrin III => Heme. Reaction R11522. No gene is listed for this step.

## Reaction sequence 11 (genes listed for only part of it)
Step 1: L-Aspartate => Iminoaspartate. L-Aspartate + NAD+ <=> Iminoaspartate + NADH + H+ (R07410, EC 1.4.1.21). Catalysed by aspartate dehydrogenase: aspdh (104942713). Alternatively: L-Aspartate + NADP+ <=> Iminoaspartate + NADPH + H+ (R07407, EC 1.4.1.21). Catalysed by aspartate dehydrogenase: aspdh.
Step 2: Iminoaspartate => Quinolinate. Reaction R04292. No gene is listed for this step.
Step 3: Quinolinate => Nicotinate D-ribonucleotide. Reaction R03348 (qprt), as in step 7 of reaction sequence 8.
Step 4: Nicotinate D-ribonucleotide => Deamino-NAD+. Reaction R03005 (104944512, nmnat1), as in step 8 of reaction sequence 8.
Step 5: Deamino-NAD+ => NAD+. Reaction R00189 or R00257. No gene is listed for this step.

## Reaction sequence 12 (genes listed for only part of it)
Step 1: GTP => (8S)-3',8-Cyclo-7,8-dihydroguanosine 5'-triphosphate. GTP + S-Adenosyl-L-methionine + Reduced acceptor <=> (8S)-3',8-Cyclo-7,8-dihydroguanosine 5'-triphosphate + 5'-Deoxyadenosine + L-Methionine + Acceptor (R09394, EC 4.1.99.22). Catalysed by GTP 3',8-cyclase / cyclic pyranopterin monophosphate synthase: mocs1 (104954614).
Step 2: (8S)-3',8-Cyclo-7,8-dihydroguanosine 5'-triphosphate => Precursor Z. (8S)-3',8-Cyclo-7,8-dihydroguanosine 5'-triphosphate + H2O <=> Precursor Z + Diphosphate (R11372, EC 4.6.1.17). Catalysed by GTP 3',8-cyclase / cyclic pyranopterin monophosphate synthase: mocs1.
Step 3: Precursor Z => Molybdopterin. Reaction R09395. No gene is listed for this step.
Step 4: Molybdopterin => Adenylated molybdopterin. ATP + Molybdopterin <=> Diphosphate + Adenylated molybdopterin (R09726, EC 2.7.7.75). Catalysed by gephyrin: gphnb (104950062), 104967911.
Step 5: Adenylated molybdopterin => Molybdoenzyme molybdenum cofactor. Adenylated molybdopterin + Molybdate <=> Molybdoenzyme molybdenum cofactor + AMP + H2O (R09735, EC 2.10.1.1). Catalysed by gephyrin: gphnb, 104967911.

## Reaction sequence 13 (genes listed for only part of it)
Step 1: Octanoyl-[acp] => [Lipoyl-carrier protein E2]-N6-octanoyl-L-lysine. Octanoyl-[acp] + Lipoyl-carrier protein E2 <=> [Lipoyl-carrier protein E2]-N6-octanoyl-L-lysine + Acyl-carrier protein (R12427, EC 2.3.1.181). Catalysed by lipoyltransferase 1: lipt1 (104961635).
Step 2: [Lipoyl-carrier protein E2]-N6-octanoyl-L-lysine => Enzyme N6-(dihydrolipoyl)lysine. [Lipoyl-carrier protein E2]-N6-octanoyl-L-lysine + [Fe-S] cluster scaffold protein carrying a [4Fe-4S]2+ cluster + 2 S-Adenosyl-L-methionine + 2 Reduced [2Fe-2S] ferredoxin + 8 H+ <=> Enzyme N6-(dihydrolipoyl)lysine + [Fe-S] cluster scaffold protein + 2 Hydrogen sulfide + 4 Fe2+ + 2 L-Methionine + 2 5'-Deoxyadenosine + 2 Oxidized [2Fe-2S] ferredoxin (R12423, EC 2.8.1.8). Catalysed by lipoyl synthase: lias (104951369).
Step 3: From the substrate of step 1: Octanoyl-[acp] => [Glycine cleavage system H]-N6-octanoyl-L-lysine. Reaction R12428. No gene is listed for this step.
Step 4: [Glycine cleavage system H]-N6-octanoyl-L-lysine => Dihydrolipoylprotein. [Glycine cleavage system H]-N6-octanoyl-L-lysine + [Fe-S] cluster scaffold protein carrying a [4Fe-4S]2+ cluster + 2 S-Adenosyl-L-methionine + 2 Reduced [2Fe-2S] ferredoxin + 8 H+ <=> Dihydrolipoylprotein + [Fe-S] cluster scaffold protein + 2 Hydrogen sulfide + 4 Fe2+ + 2 L-Methionine + 2 5'-Deoxyadenosine + 2 Oxidized [2Fe-2S] ferredoxin (R12424, EC 2.8.1.8). Catalysed by lipoyl synthase: lias.

## Further reactions
L-Glutamate => L-Glutamyl-tRNA(Glu). tRNA(Glu) + L-Glutamate + ATP <=> L-Glutamyl-tRNA(Glu) + Diphosphate + AMP (R05578, EC 6.1.1.17). Catalysed by glutamyl-tRNA synthetase: ears2 (104951408).
Malonyl-[acp] methyl ester => 3-Ketoglutaryl-[acp] methyl ester. Malonyl-[acp] methyl ester + Malonyl-[acyl-carrier protein] <=> 3-Ketoglutaryl-[acp] methyl ester + CO2 + Acyl-carrier protein (R10115, EC 2.3.1.179). Catalysed by 3-oxoacyl-[acyl-carrier-protein] synthase II: oxsm (104960820).
Glutaryl-[acp] methyl ester => 3-Ketopimeloyl-[acp] methyl ester. Glutaryl-[acp] methyl ester + Malonyl-[acyl-carrier protein] <=> 3-Ketopimeloyl-[acp] methyl ester + CO2 + Acyl-carrier protein (R10119, EC 2.3.1.179). Catalysed by 3-oxoacyl-[acyl-carrier-protein] synthase II: oxsm.
FMN => FAD. ATP + FMN <=> Diphosphate + FAD (R00161, EC 2.7.7.2). Catalysed by FAD synthetase: flad1 (104962178).
5-Methoxy-2-methyl-3-(all-trans-polyprenyl)benzene-1,4-diol => 3-Demethylubiquinol. 5-Methoxy-2-methyl-3-(all-trans-polyprenyl)benzene-1,4-diol + Reduced acceptor + Oxygen <=> 3-Demethylubiquinol + Acceptor + H2O (R12067, EC 1.14.99.60). Catalysed by 3-demethoxyubiquinol 3-hydroxylase: coq7.
Cob(II)yrinate a,c diamide => Adenosyl cobyrinate a,c diamide. 2 ATP + 2 Cob(II)yrinate a,c diamide + [Reduced NADPH---hemoprotein reductase] <=> 2 Triphosphate + 2 Adenosyl cobyrinate a,c diamide + [Oxidized NADPH---hemoprotein reductase] (R12184, EC 2.5.1.17). Catalysed by cob(I)alamin adenosyltransferase: mmab (104945026).
D-Fructose 6-phosphate => D-Mannose 6-phosphate. D-Mannose 6-phosphate <=> D-Fructose 6-phosphate (R00772, EC 5.3.1.8). Catalysed by mannose-6-phosphate isomerase: mpi (104962682).
D-Mannose 6-phosphate <=> D-Mannose 1-phosphate (R01818, EC 5.4.2.8). Catalysed by phosphomannomutase: 104963811.
D-Mannose 1-phosphate => GDP-mannose. GTP + D-Mannose 1-phosphate <=> Diphosphate + GDP-mannose (R00885, EC 2.7.7.13). Catalysed by mannose-1-phosphate guanylyltransferase: gmppb (104959240), gmppa (104967492).
Dihydrofolate <=> Tetrahydrofolate. Tetrahydrofolate + NAD+ <=> Dihydrofolate + NADH + H+ (R00936, EC 1.5.1.3). Catalysed by dihydrofolate reductase: 104947379, dhfr (104957496).
Dihydrofolate <=> Tetrahydrofolate. Tetrahydrofolate + NADP+ <=> Dihydrofolate + NADPH + H+ (R00939, EC 1.5.1.3). Catalysed by dihydrofolate reductase: 104947379, dhfr.
2-Oxo-3-hydroxy-4-phosphobutanoate <=> O-Phospho-4-hydroxy-L-threonine. O-Phospho-4-hydroxy-L-threonine + 2-Oxoglutarate <=> 2-Oxo-3-hydroxy-4-phosphobutanoate + L-Glutamate (R05085, EC 2.6.1.52). Catalysed by phosphoserine aminotransferase: psat1 (104958508).
Pyridoxine phosphate => Pyridoxal phosphate. Pyridoxine phosphate + Oxygen <=> Hydrogen peroxide + Pyridoxal phosphate (R00278, EC 1.4.3.5). Catalysed by pyridoxamine 5'-phosphate oxidase: pnpo (104945474).
Thiamin monophosphate => Thiamine. Thiamin monophosphate + H2O <=> Thiamine + Orthophosphate (R02135, EC 3.1.3.1). Catalysed by alkaline phosphatase: 104944169, 104958196, 104958198.
(S)-Dihydroorotate => Orotate. (S)-Dihydroorotate + Quinone <=> Orotate + Hydroquinone (R01868, EC 1.3.5.2). Catalysed by dihydroorotate dehydrogenase: dhodh (104942700).
Orotate + 5-Phospho-alpha-D-ribose 1-diphosphate => Orotidine 5'-phosphate. Orotidine 5'-phosphate + Diphosphate <=> Orotate + 5-Phospho-alpha-D-ribose 1-diphosphate (R01870, EC 2.4.2.10). Catalysed by uridine monophosphate synthetase: umps (104961998).
Orotidine 5'-phosphate => UMP. Orotidine 5'-phosphate <=> UMP + CO2 (R00965, EC 4.1.1.23). Catalysed by uridine monophosphate synthetase: umps.
L-Valine <=> 3-Methyl-2-oxobutanoic acid. L-Valine + 2-Oxoglutarate <=> 3-Methyl-2-oxobutanoic acid + L-Glutamate (R01214, EC 2.6.1.42). Catalysed by branched-chain amino acid aminotransferase: bcat2 (104954395).
3-Aminopropanal => beta-Alanine. 3-Aminopropanal + NAD+ + H2O <=> beta-Alanine + NADH + H+ (R00904, EC 1.2.1.3). Catalysed by aldehyde dehydrogenase (NAD+): 104944191, 104957501, 104957502, aldh3a2b (104958813), 104960140.
Dihydrolipoylprotein => Enzyme N6-(dihydrolipoyl)lysine. Dihydrolipoylprotein + Lipoyl-carrier protein E2 <=> Glycine cleavage system H + Enzyme N6-(dihydrolipoyl)lysine (R12432, EC 2.3.1.204). Catalysed by lipoyltransferase 1: lipt1.
7,8-Dihydroneopterin 3'-triphosphate => 7,8-Dihydroneopterin. 7,8-Dihydroneopterin 3'-triphosphate + 3 H2O <=> 7,8-Dihydroneopterin + 3 Orthophosphate (R04620, EC 3.1.3.1). Catalysed by alkaline phosphatase: 104944169, 104958196, 104958198.
Phylloquinol => Vitamin K1 epoxide. Gla protein + Vitamin K1 epoxide + H2O <=> Gla protein precursor + Phylloquinol + CO2 + Oxygen (R05144, EC 4.1.1.90). Catalysed by vitamin K-dependent gamma-carboxylase: ggcx (104944448).
Vitamin K1 epoxide => Phylloquinone. Phylloquinone + Oxidized dithiothreitol + H2O <=> Vitamin K1 epoxide + Dithiothreitol (R03511, EC 1.17.4.4). Catalysed by vitamin-K-epoxide reductase (warfarin-sensitive): vkorc1l1 (104956341), vkorc1 (104967444).
Heme => Heme O. Heme + H2O + trans,trans-Farnesyl diphosphate <=> Heme O + Diphosphate (R07411, EC 2.5.1.141). Catalysed by heme o synthase: cox10 (104945052).
Heme O => Heme A. Heme O + H2O + 2 Acceptor <=> Heme A + 2 Reduced acceptor (R07412, EC 1.17.99.9). Catalysed by heme a synthase: cox15 (104955150).
GTP => 7,8-Dihydroneopterin 3'-triphosphate. GTP + H2O <=> 7,8-Dihydroneopterin 3'-triphosphate + Formate (R00424, EC 3.5.4.16). Catalysed by GTP cyclohydrolase IA: gch2 (104951038), 104954787, gch1 (104964297).
7,8-Dihydroneopterin 3'-triphosphate => 6-Pyruvoyltetrahydropterin. 7,8-Dihydroneopterin 3'-triphosphate <=> 6-Pyruvoyltetrahydropterin + Triphosphate (R04286, EC 4.2.3.12). Catalysed by 6-pyruvoyltetrahydropterin/6-carboxytetrahydropterin synthase: pts (104955368).
6-Pyruvoyltetrahydropterin => Tetrahydrobiopterin. Tetrahydrobiopterin + 2 NADP+ <=> 6-Pyruvoyltetrahydropterin + 2 NADPH + 2 H+ (R08208, EC 1.1.1.153). Catalysed by sepiapterin reductase: 104962400, sprb (104966094).
Menaquinol => 2,3-Epoxymenaquinone. 2,3-Epoxymenaquinone + Gla protein + H2O <=> Menaquinol + Gla protein precursor + CO2 + Oxygen (R09991, EC 4.1.1.90). Catalysed by vitamin K-dependent gamma-carboxylase: ggcx.
2,3-Epoxymenaquinone => Menaquinone. 2,3-Epoxymenaquinone + Dithiothreitol <=> Menaquinone + Oxidized dithiothreitol + H2O (R09992, EC 1.17.4.4). Catalysed by vitamin-K-epoxide reductase (warfarin-sensitive): vkorc1l1, vkorc1.
Dihydrofolate <=> Folate. Dihydrofolate + NAD+ <=> Folate + NADH + H+ (R02235, EC 1.5.1.3). Catalysed by dihydrofolate reductase: 104947379, dhfr.
Folate => Tetrahydrofolate. Tetrahydrofolate + 2 NAD+ <=> Folate + 2 NADH + 2 H+ (R00937, EC 1.5.1.3). Catalysed by dihydrofolate reductase: 104947379, dhfr.
Folate => Tetrahydrofolate. Tetrahydrofolate + 2 NADP+ <=> Folate + 2 NADPH + 2 H+ (R00940, EC 1.5.1.3). Catalysed by dihydrofolate reductase: 104947379, dhfr.
Dihydrofolate <=> Folate. Dihydrofolate + NADP+ <=> Folate + NADPH + H+ (R02236, EC 1.5.1.3). Catalysed by dihydrofolate reductase: 104947379, dhfr.
beta-Carotene => Retinal. beta-Carotene + Oxygen <=> 2 Retinal (R00032, EC 1.13.11.63). Catalysed by beta-carotene 15,15'-dioxygenase: bco1 (104958616).
Pyridoxal <=> Pyridoxal phosphate. Pyridoxal phosphate + H2O <=> Pyridoxal + Orthophosphate (R00173, EC 3.1.3.74). Catalysed by pyridoxal phosphatase: pdxp (104964351); pyridoxal phosphate phosphatase PHOSPHO2: phospho2 (104961275).
Pyridoxal <=> Pyridoxal phosphate. ATP + Pyridoxal <=> ADP + Pyridoxal phosphate (R00174, EC 2.7.1.35). Catalysed by pyridoxine kinase: pdxk (104955713).
L-Methionine => S-Adenosyl-L-methionine. Orthophosphate + Diphosphate + S-Adenosyl-L-methionine <=> ATP + L-Methionine + H2O (R00177, EC 2.5.1.6). Catalysed by S-adenosylmethionine synthetase: mat2a (104941595), 104942916, 104943167, mat2al (104960869), 104962506.
Cob(I)alamin => Cobamide coenzyme. ATP + Cob(I)alamin <=> Triphosphate + Cobamide coenzyme (R01492, EC 2.5.1.17). Catalysed by cob(I)alamin adenosyltransferase: mmab.
Pyridoxine <=> Pyridoxine phosphate. ATP + Pyridoxine <=> ADP + Pyridoxine phosphate (R01909, EC 2.7.1.35). Catalysed by pyridoxine kinase: pdxk.
Pyridoxine <=> Pyridoxine phosphate. Pyridoxine + Orthophosphate <=> Pyridoxine phosphate + H2O (R01911, EC 3.1.3.74). Catalysed by pyridoxal phosphatase: pdxp; pyridoxal phosphate phosphatase PHOSPHO2: phospho2.
3-(4-Hydroxyphenyl)pyruvate => Homogentisate. 3-(4-Hydroxyphenyl)pyruvate + Oxygen <=> Homogentisate + CO2 (R02521, EC 1.13.11.27). Catalysed by 4-hydroxyphenylpyruvate dioxygenase: 104940904, hpda (104944016).
L-Cysteine => [Enzyme]-S-sulfanylcysteine. [Enzyme]-cysteine + L-Cysteine <=> [Enzyme]-S-sulfanylcysteine + L-Alanine (R07460, EC 2.8.1.7). Catalysed by cysteine desulfurase: nfs1 (104961367).
Retinol <=> Retinal. Retinol + NADP+ <=> Retinal + NADPH + H+ (R08379, EC 1.1.1.300). Catalysed by short-chain dehydrogenase/reductase 3: dhrs3b (104955652); retinol dehydrogenase 13: rdh13 (104946353).
7,8-Dihydrobiopterin => Tetrahydrobiopterin. Tetrahydrobiopterin + NADP+ <=> 7,8-Dihydrobiopterin + NADPH + H+ (R11765, EC 1.5.1.3). Catalysed by dihydrofolate reductase: 104947379, dhfr.
THF-polyglutamate => Tetrahydrofolate. THF-polyglutamate + (n-1) H2O <=> Tetrahydrofolate + (n-1) L-Glutamate (R04242, EC 3.4.19.9). Catalysed by gamma-glutamyl hydrolase: gghl (104950284), 104961852.

This pathway is Biosynthesis of cofactors - Notothenia coriiceps (black rockcod).
KEGG pathway ncc01240
Class: Pathway map

## Modules complete in this genome
Ubiquinone biosynthesis, eukaryotes, 4-hydroxybenzoate + polyprenyl-PP => ubiquinone (M00128)
Adenine ribonucleotide biosynthesis, IMP => ADP,ATP (M00049)
Pyrimidine ribonucleotide biosynthesis, UMP => UDP/UTP,CDP/CTP (M00052)
C1-unit interconversion, eukaryotes (M00141)
Glutathione biosynthesis, glutamate => glutathione (M00118)
Coenzyme A biosynthesis, pantothenate => CoA (M00120)
Heme biosynthesis, animals and fungi, glycine => heme (M00868)
Tetrahydrobiopterin biosynthesis, GTP => BH4 (M00842)
